L-histidine degradation VI in an organism or community that the file does not name
Subsystem of Model Exported from COBRA Toolbox (sybirg/S12_gem), a genome-scale metabolic model of an organism or community that the file does not name. It holds 3 reactions and 3 genes.

1. histidase (HISTIDINE-AMMONIA-LYASE-RXN)
   L-histidine -> ammonium + urocanate  (unknownCompartment1)
   Genes: RPPX_RS11360

2. urocanase (UROCANATE-HYDRATASE-RXN)
   urocanate + H2O -> 4-imidazolone-5-propanoate  (unknownCompartment1)
   Genes: RPPX_RS11355

3. imidazolone-5-propionate hydrolase;imidazole propionase;imidazolonepropionase (IMIDAZOLONEPROPIONASE-RXN)
   4-imidazolone-5-propanoate + H2O -> N-formimino-L-glutamate  (unknownCompartment1)
   Genes: RPPX_RS11370
   Evidence: PMID 16990261